Phenylalanine metabolism in an organism or community that the file does not name
Subsystem of 1432_or_mb1_mdr_rdr_dp_mb2_lib_bz_fix (JorgeAEP/JorgeEspejel_MasterThesis), a genome-scale metabolic model of an organism or community that the file does not name. It holds 4 reactions and 9 genes.
The model file names no subsystems; reactions are grouped by the subsystem or pathway that their identifiers have in BiGG, VMH, KEGG or MetaCyc, so a group may be only a fragment of its pathway.

1. Phenethylamine oxidase, EC 1.4.3.21, 1.4.3.22, 1.4.3.4, 1.4.3.6
   H2O + O2 + Phenethylamine -> Hydrogen peroxide + Ammonium + Phenylacetaldehyde  (cytosol)
   Rhea 25265, 25266; KEGG R02613; MetaNetX MNXR102461

2. Phenylacetyl-CoA oxygenase/reductase
   Hydrogen + O2 + Phenylacetyl-CoA -> 1,2-Dihydroxy-1,2-dihydrophenylacetyl-CoA  (cytosol)
   Genes: KOCFGI_02571 and KOCFGI_02572 and KOCFGI_02573 and KOCFGI_06201
   MetaNetX MNXR102613

3. D Amino acid dehydrogenase  phe D
   FAD + H2O + D-phenylalanine -> FADH2 + Ammonium + Phenylpyruvate  (cytosol)
   Genes: KOCFGI_00756 or KOCFGI_04677

4. Phenylpyruvate:oxygen oxidoreductase (hydroxylating,decarboxylating), EC 1.13.11.27
   O2 + Phenylpyruvate -> 2-Hydroxyphenylacetate + CO2  (cytosol)
   Genes: KOCFGI_02026 or KOCFGI_04937 or KOCFGI_05081
   Rhea 31107, 31108; KEGG R01372; MetaNetX MNXR126511

Genes: KOCFGI_02571, KOCFGI_02572, KOCFGI_02573, KOCFGI_06201, KOCFGI_00756, KOCFGI_04677, KOCFGI_02026, KOCFGI_04937, KOCFGI_05081